Selenocompound metabolism - Sinorhizobium meliloti 2011
KEGG pathway smel00450
Organism: Sinorhizobium meliloti 2011 (Prokaryotes > Bacteria > Alphaproteobacteria > Sinorhizobium)
Derived from the reference map by orthology, which does not show that the pathway is active here.
Class: Metabolism > Metabolism of other amino acids

Reactions:
- L-Selenocysteine => L-Alanine + Hydrogen selenide. L-Selenocysteine + Reduced acceptor <=> Hydrogen selenide + L-Alanine + Acceptor (R03599, EC 4.4.1.16). Catalysed by cysteine desulfurase / selenocysteine lyase: sufS (SM2011_c00533).
- Hydrogen selenide => Selenophosphoric acid. ATP + Hydrogen selenide + H2O <=> AMP + Selenophosphoric acid + Orthophosphate (R03595, EC 2.7.9.3). Catalysed by selenide, water dikinase: selD (SM2011_a0028).
- L-Seryl-tRNA(Sec) + Selenophosphoric acid => L-Selenocysteinyl-tRNA(Sec). L-Seryl-tRNA(Sec) + Selenophosphoric acid <=> L-Selenocysteinyl-tRNA(Sec) + Orthophosphate (R08219, EC 2.9.1.1). Catalysed by L-seryl-tRNA(Ser) seleniumtransferase: selA (SM2011_a0011).
- Selenate => Adenylyl selenate. ATP + Selenate <=> Diphosphate + Adenylyl selenate (R04929, EC 2.7.7.4). Catalysed by bifunctional enzyme CysN/CysC: nodQ2 (SM2011_b21224), nodQ1 (SM2011_a0857); sulfate adenylyltransferase subunit 1: cysN (SM2011_c00090); sulfate adenylyltransferase subunit 2: nodP2 (SM2011_b21223), cysD (SM2011_c00091), nodP1 (SM2011_a0855).
- L-Selenocysteine => L-Selenocystathionine. O-Phosphorylhomoserine + L-Selenocysteine <=> L-Selenocystathionine + Orthophosphate (R04944, EC 2.5.1.48). Catalysed by cystathionine gamma-synthase: metB (SM2011_c02595).
- L-Selenocystathionine => Selenohomocysteine. L-Selenocystathionine + H2O <=> Selenohomocysteine + Ammonia + Pyruvate (R04941, EC 4.4.1.13). Catalysed by cysteine-S-conjugate beta-lyase: metC (SM2011_c02117).
- Selenohomocysteine => L-Selenomethionine. Selenohomocysteine + 5-Methyltetrahydropteroyltri-L-glutamate <=> L-Selenomethionine + Tetrahydropteroyltri-L-glutamate (R09365, EC 2.1.1.13). Catalysed by 5-methyltetrahydrofolate--homocysteine methyltransferase: bmt (SM2011_c04325), SM2011_c04342, metH (SM2011_c03112).
- L-Selenomethionine => Methaneselenol. L-Selenomethionine + H2O <=> Methaneselenol + Ammonia + 2-Oxobutanoate (R04770, EC 4.4.1.11). Catalysed by methionine-gamma-lyase: mdeA (SM2011_c01666).
- L-Selenomethionine => Selenomethionyl-tRNA(Met). ATP + L-Selenomethionine + tRNA(Met) <=> AMP + Diphosphate + Selenomethionyl-tRNA(Met) (R04773, EC 6.1.1.10). Catalysed by methionyl-tRNA synthetase: metG (SM2011_c01192).
- L-Selenocysteine => L-Selenocystathionine. O-Succinyl-L-homoserine + L-Selenocysteine <=> L-Selenocystathionine + Succinate (R04946, EC 2.5.1.48). Catalysed by cystathionine gamma-synthase: metB.
- Selenite => Hydrogen selenide. Hydrogen selenide + 3 NADP+ + 3 H2O <=> Selenite + 3 NADPH + 5 H+ (R03596, EC 1.8.1.9). Catalysed by thioredoxin reductase (NADPH): trxB (SM2011_c01224).
- Methylselenic acid => Methaneselenol. 2 NADPH + 2 H+ + Methylselenic acid <=> 2 NADP+ + 2 H2O + Methaneselenol (R09372, EC 1.8.1.9). Catalysed by thioredoxin reductase (NADPH): trxB.
